Path2Models BMID000000141579: Reactions with no subsystem (part 3 of 7)
Organism: Pseudomonas entomophila (strain L48)
888 reactions and 695 genes.

242. MNXR24120_i, EC 2.4.99.17
   2 H(+) + an epoxyqueuosine34 in tRNA + adenine + L-methionine zwitterion ⇌ a 7-aminomethyl-7-deazaguanosine34 in tRNA + S-adenosyl-L-methionine  (intracellular)
   Genes: MetaCyc_GJB8_935_MONOMER

243. MNXR63854_i, EC 2.4.2.29
   7-ammoniomethyl-7-deazaguanine + a guanine34 in tRNA ⇌ a 7-aminomethyl-7-deazaguanosine34 in tRNA + guanine  (intracellular)
   Genes: MetaCyc_GJB8_935_MONOMER or MetaCyc_GJB8_936_MONOMER

244. MNXR62085_i, EC 2.4.2.29
   H(+) + queuine + a guanine34 in tRNA ⇌ guanine + queuosine at position 34 of a tRNA  (intracellular)
   Genes: MetaCyc_GJB8_935_MONOMER or MetaCyc_GJB8_936_MONOMER

245. MNXR49556_i
   an epoxyqueuosine34 in tRNA ⇌ queuosine at position 34 of a tRNA  (intracellular)
   Genes: MetaCyc_GJB8_4701_MONOMER

246. MNXR24172_i, EC 3.2.2.1
   H2O + guanosine ⇌ aldehydo-D-ribose + guanine  (intracellular)

247. MNXR5507_i, EC 3.2.2.-
   H2O + cytidine ⇌ aldehydo-D-ribose + cytosine  (intracellular)

248. MNXR6175_i, EC 3.2.2.3
   H2O + uridine ⇌ uracil + aldehydo-D-ribose  (intracellular)
   Genes: MetaCyc_GJB8_1855_MONOMER

249. MNXR20082_i, EC 3.2.2.7
   H2O + adenosine ⇌ adenine + aldehydo-D-ribose  (intracellular)

250. MNXR22786_i
   H(+) + ribose-1-arsenate + dihydrolipoate ⇌ lipoate + aldehydo-D-ribose + arsenite(1-)  (intracellular)
   Genes: MetaCyc_GJB8_3135_MONOMER

251. MNXR20463_i, EC 3.2.2.2
   H2O + inosine ⇌ aldehydo-D-ribose + hypoxanthine  (intracellular)

252. MNXR24255_i
   beta-D-ribose ⇌ aldehydo-D-ribose  (intracellular)

253. MNXR37246_i, EC 3.2.2.1
   H2O + purine ribonucleoside ⇌ aldehydo-D-ribose + purine nucleobase  (intracellular)
   Genes: MetaCyc_GJB8_1855_MONOMER

254. MNXR62118_i, EC 2.7.1.15
   H(+) + ADP + D-ribose 5-phosphate ⇌ aldehydo-D-ribose + ATP  (intracellular)
   Genes: MetaCyc_GJB8_1853_MONOMER

255. MNXR24171_i, EC 3.2.2.1
   H2O + xanthosine ⇌ aldehydo-D-ribose + 9H-xanthine  (intracellular)
   Genes: MetaCyc_GJB8_1855_MONOMER

256. MNXR24137_i, EC 3.2.2.27
   uracil + an AP(apurinic or apyrimidinic) site created by glycosylic bond cleavage ⇌ a DNA with uracil  (intracellular)
   Genes: MetaCyc_GJB8_4093_MONOMER

257. MNXR57541_i, EC 2.1.1.221
   H(+) + S-adenosyl-L-homocysteine + N1-methylguanine9 in tRNA ⇌ guanine9 in tRNA + S-adenosyl-L-methionine  (intracellular)
   Genes: MetaCyc_GJB8_4039_MONOMER

258. MNXR57540_i, EC 2.1.1.228
   H(+) + S-adenosyl-L-homocysteine + N1-methylguanine37 in tRNA ⇌ guanine37 in tRNA + S-adenosyl-L-methionine  (intracellular)
   Genes: MetaCyc_GJB8_4039_MONOMER

259. MNXR57397_i, EC 2.1.1.187
   H(+) + N1-methylguanine745 in 23S rRNA + S-adenosyl-L-homocysteine ⇌ guanine745 in 23S rRNA + S-adenosyl-L-methionine  (intracellular)
   Genes: MetaCyc_GJB8_4016_MONOMER

260. MNXR63937_i
   S-adenosyl-L-homocysteine + a protein containing methylthiolated aspartate ⇌ S-adenosyl-L-methionine + protein polypeptide chain  (intracellular)
   Genes: MetaCyc_GJB8_3897_MONOMER

261. MNXR61741_i, EC 3.4.11.-, 3.4.11.13, 3.4.11.22, 3.4.11.23
   H2O + protein polypeptide chain ⇌ an L-amino acid + a peptide  (intracellular)
   Genes: MetaCyc_GJB8_1353_MONOMER

262. MNXR36924_i, EC 3.4.13.21
   an L-amino acid + L-aspartate(1-) ⇌ a dipetide with aspartate at N-terminal + H2O  (intracellular)
   Genes: MetaCyc_GJB8_4914_MONOMER

263. MNXR61739_i, EC 3.4.11.1, 3.4.11.14, 3.4.11.16, 3.4.11.9, 3.4.16.5, 3.4.17.1, 3.4.17.18, 3.4.17.19
   H2O + a peptide ⇌ an L-amino acid + a peptide  (intracellular)
   Genes: MetaCyc_GJB8_5046_MONOMER or MetaCyc_GJB8_1353_MONOMER or MetaCyc_GJB8_4221_MONOMER

264. MNXR61750_i, EC 3.4.13.19
   dipeptide ⇌ 2 an L-amino acid  (intracellular)
   Genes: MetaCyc_GJB8_3052_MONOMER

265. MNXR61958_i, EC 2.3.2.2
   5-L-glutamyl amino acid + a peptide ⇌ a (5-L-glutamyl)-L-peptide + an L-amino acid  (intracellular)
   Genes: MetaCyc_GJB8_260_MONOMER or MetaCyc_GJB8_668_MONOMER

266. MNXR61786_i, EC 3.4.21.89
   H2O + a peptide with a leader sequence ⇌ a leader sequence + a peptide  (intracellular)
   Genes: MetaCyc_GJB8_4072_MONOMER

267. MNXR61744_i, EC 3.4.11.18
   H2O + a protein with N-terminal methionine ⇌ L-methionine zwitterion + a peptide  (intracellular)
   Genes: MetaCyc_GJB8_1902_MONOMER or MetaCyc_GJB8_1327_MONOMER or MetaCyc_GJB8_4004_MONOMER

268. MNXR63596_i, EC 1.8.4.11
   thioredoxin + a protein-L-methionine-(S)-S-oxide ⇌ thioredoxin disulfide + H2O + L-methionine zwitterion  (intracellular)
   Genes: MetaCyc_GJB8_1486_MONOMER or MetaCyc_GJB8_4885_MONOMER

269. MNXR49860_i, EC 2.8.1.-
   H(+) + S-adenosyl-L-homocysteine + 5'-deoxyadenosine + L-methionine zwitterion + an unsulfurated sulfur acceptor + 2-methylthio-N-6-isopentyl adenosine-37 tRNA ⇌ 2 S-adenosyl-L-methionine + N-6-isopentyl adenosine-37 tRNA + S-sulfanyl-[acceptor]  (intracellular)
   Genes: MetaCyc_GJB8_3453_MONOMER

270. MNXR49618_i
   an L-cysteine desulfurase + S-sulfanyl-[acceptor] ⇌ an [L-cysteine desulfurase]-S-sulfanyl-L-cysteine + a sulfur acceptor  (intracellular)
   Genes: MetaCyc_GJB8_945_MONOMER or MetaCyc_GJB8_3173_MONOMER or MetaCyc_GJB8_4011_MONOMER

271. MNXR24160_i, EC 2.8.1.7
   L-cysteine zwitterion + an L-cysteine desulfurase ⇌ L-alanine zwitterion + an [L-cysteine desulfurase]-S-sulfanyl-L-cysteine  (intracellular)
   Genes: MetaCyc_GJB8_945_MONOMER or MetaCyc_GJB8_3173_MONOMER or MetaCyc_GJB8_4011_MONOMER

272. MNXR22265_i
   AMP + an L-cysteine desulfurase + a thiocarboxy-adenylated-[ThiS-Protein] ⇌ an [L-cysteine desulfurase]-S-sulfanyl-L-cysteine + a carboxy-adenylated-[ThiS sulfur-carrier protein]  (intracellular)

273. MNXR24017_i, EC 2.7.7.73
   diphosphate(3-) + a carboxy-adenylated-[ThiS sulfur-carrier protein] ⇌ a ThiS sulfur-carrier protein + ATP  (intracellular)

274. MNXR24802_i, EC 2.8.1.10
   2-iminoacetate + 1-deoxy-D-xylulose 5-phosphate(2-) + a thiocarboxy-adenylated-[ThiS-Protein] ⇌ a ThiS sulfur-carrier protein + 2 H2O + (R,Z)- 2-(2-carboxy-4-methylthiazol-5(2H)-ylidene)ethyl phosphate  (intracellular)
   Genes: MetaCyc_GJB8_279_MONOMER

275. MNXR62641_i, EC 2.5.1.3
   2 H(+) + 2-Methyl-4-amino-5-hydroxymethylpyrimidine diphosphate + (R,Z)- 2-(2-carboxy-4-methylthiazol-5(2H)-ylidene)ethyl phosphate ⇌ diphosphate(3-) + CO(2) + thiamine(1+) monophosphate(2-)  (intracellular)
   Genes: MetaCyc_GJB8_4566_MONOMER

276. MNXR7076_i, EC 4.1.1.68
   H(+) + (3E)-5-oxopent-3-ene-1,2,5-tricarboxylate ⇌ CO(2) + 2-oxohept-3-enedioate  (intracellular)
   Genes: MetaCyc_GJB8_2934_MONOMER

277. MNXR24112_i, EC 1.2.4.1
   H(+) + pyruvate + a [pyruvate dehydrogenase E2 protein] N6-lipoyl-L-lysine ⇌ CO(2) + a [pyruvate dehydrogenase E2 protein] N6-S-acetyldihydrolipoyl-L-lysine  (intracellular)
   Genes: MetaCyc_GJB8_3651_MONOMER or MetaCyc_GJB8_4292_MONOMER or MetaCyc_GJB8_4882_MONOMER

278. MNXR62612_i
   Thiamine diphosphate + a [pyruvate dehydrogenase E2 protein] N6-S-acetyldihydrolipoyl-L-lysine ⇌ a [pyruvate dehydrogenase E2 protein] N6-lipoyl-L-lysine + 2-Hydroxyethyl-ThPP  (intracellular)
   Genes: MetaCyc_GJB8_3651_MONOMER or MetaCyc_GJB8_4292_MONOMER or MetaCyc_GJB8_4882_MONOMER

279. MNXR62060_i, EC 1.14.11.16
   CO(2) + succinate(2-) + peptide-3-hydroxy-L-aspartate ⇌ a [protein]-L-aspartate + 2-oxoglutarate + dioxygen  (intracellular)
   Genes: MetaCyc_GJB8_2026_MONOMER or MetaCyc_GJB8_3799_MONOMER

280. dTDP-4-amino-4,6-dideoxy-D-galactose:2-oxoglutarate aminotransferase (MNXR33700_i), EC 2.6.1.-, 2.6.1.59
   dTDP-4-amino-4,6-dideoxy-D-galactose + 2-oxoglutarate ⇌ dTDP-4-dehydro-6-deoxy-alpha-D-glucose + L-glutamate  (intracellular)
   Genes: MetaCyc_GJB8_229_MONOMER

281. MNXR63614_i, EC 6.3.5.11
   2 H2O + 2 ATP + 2 L-glutamine zwitterion + cobyrinate ⇌ 3 H(+) + 2 ADP + 2 L-glutamate + 2 phosphate + cob(II)yrinic acid a,c diamide(4-)  (intracellular)
   Genes: MetaCyc_GJB8_1294_MONOMER

282. MNXR62101_i, EC 1.16.8.1
   3 H(+) + flavin mononucleotide + 2 cob(I)yrinate a,c-diamide ⇌ FMNH2 + 2 cob(II)yrinic acid a,c diamide(4-)  (intracellular)
   Genes: MetaCyc_GJB8_1295_MONOMER

283. MNXR55404_i, EC 1.14.14.5
   H(+) + H2O + glycolaldehyde + flavin mononucleotide + HSO(3)(-) ⇌ 2-hydroxyethane-1-sulfonate + FMNH2 + dioxygen  (intracellular)
   Genes: MetaCyc_GJB8_196_MONOMER or MetaCyc_GJB8_3244_MONOMER or MetaCyc_GJB8_3251_MONOMER

284. MNXR55407_i, EC 1.14.14.5
   H(+) + butanal + H2O + flavin mononucleotide + HSO(3)(-) ⇌ FMNH2 + dioxygen + butane-1-sulfonate  (intracellular)

285. MNXR23444_i, EC 1.14.99.40
   H(+) + NADH(2-) + FMNH2 + dioxygen ⇌ 5,6-dimethylbenzimidazole + D-erythrose 4-phosphate(2-) + unknown + NAD(+)  (intracellular)
   Genes: MetaCyc_GJB8_1295_MONOMER

286. MNXR24134_i
   selenophosphate + tRNA containing 5-methylaminomethyl-2-thiouridylate ⇌ tRNA containing 5-methylaminomethyl-2-selenouridine + unknown  (intracellular)
   Genes: MetaCyc_GJB8_926_MONOMER

287. 3-Methylbutanol:NAD(P) oxidoreductase (MNXR16261_i), EC 1.1.1.1, 1.1.1.265
   H(+) + NADH(2-) + 3-methylbutanal ⇌ isoamylol + NAD(+)  (intracellular)
   Genes: MetaCyc_GJB8_2545_MONOMER or MetaCyc_GJB8_2806_MONOMER or MetaCyc_GJB8_3979_MONOMER

288. RXN66-478
   phytol + NAD(+) ⇌ phytenal: C20H38O + NADH(2-) + H(+)  (intracellular)
   Genes: MetaCyc_GJB8_2545_MONOMER or MetaCyc_GJB8_2806_MONOMER or MetaCyc_GJB8_3979_MONOMER

289. MNXR21100_i, EC 1.1.1.1
   H(+) + NADH(2-) + 3-methoxy-4-hydroxyphenylglycolaldehyde ⇌ 3-methoxy-4-hydroxyphenylglycol + NAD(+)  (intracellular)
   Genes: MetaCyc_GJB8_2545_MONOMER or MetaCyc_GJB8_2806_MONOMER or MetaCyc_GJB8_3979_MONOMER

290. Secondary_alcohol:NAD+ oxidoreductase (MNXR8926_i), EC 1.1.1.1, 1.1.1.-
   H(+) + NADH(2-) + ketone ⇌ a secondary alcohol + NAD(+)  (intracellular)
   Genes: MetaCyc_GJB8_678_MONOMER or MetaCyc_GJB8_1343_MONOMER or MetaCyc_GJB8_1418_MONOMER or MetaCyc_GJB8_2545_MONOMER or MetaCyc_GJB8_2589_MONOMER or MetaCyc_GJB8_5057_MONOMER or MetaCyc_GJB8_2806_MONOMER or MetaCyc_GJB8_3979_MONOMER

291. MNXR22914_i, EC 1.1.1.1
   H(+) + NADH(2-) + 3-methylthiopropanal ⇌ 3-methylthiopropanol + NAD(+)  (intracellular)
   Genes: MetaCyc_GJB8_2545_MONOMER or MetaCyc_GJB8_2806_MONOMER or MetaCyc_GJB8_3979_MONOMER

292. MNXR22092_i, EC 1.18.1.3
   H(+) + a reduced 2[4Fe-4s] ferredoxin + NAD(+) ⇌ NADH(2-) + an oxidized 2[4Fe-4s] ferredoxin  (intracellular)
   Genes: MetaCyc_GJB8_2966_MONOMER or MetaCyc_GJB8_2981_MONOMER

293. MNXR20352_i, EC 1.18.1.3
   H(+) + 2 a reduced [2Fe-2S] ferredoxin + NAD(+) ⇌ NADH(2-) + 2 an oxidized [2Fe-2S] ferredoxin  (intracellular)
   Genes: MetaCyc_GJB8_2966_MONOMER or MetaCyc_GJB8_2981_MONOMER

294. MNXR64215_i, EC 1.1.1.-
   H2O + 2 NAD(+) + UDP-N-acetyl-alpha-D-mannosamine ⇌ 3 H(+) + 2 NADH(2-) + UDP-N-acetyl-beta-D-mannosaminouronate  (intracellular)
   Genes: MetaCyc_GJB8_3183_MONOMER

295. MNXR56888_i, EC 2.4.1.180
   H(+) + UDP + beta-D-ManNAcA-(1->4)-alpha-D-GlcNAc-1-diphospho-ditrans,octacis-undecaprenol ⇌ N-acetyl-D-glucosaminyldiphospho-ditrans,octacis-undecaprenol + UDP-N-acetyl-beta-D-mannosaminouronate  (intracellular)

296. UDP-N-acetyl-D-glucosamine:undecaprenyl-phosphate N-acetyl-D-glucosamine phosphotransferase (MNXR39721_i), EC 2.7.8.33
   UDP-N-acetyl-alpha-D-glucosamine(2-) + ditrans,octacis-undecaprenyl phosphate ⇌ N-acetyl-D-glucosaminyldiphospho-ditrans,octacis-undecaprenol + UMP(2-)  (intracellular)
   Genes: MetaCyc_GJB8_1413_MONOMER

297. MNXR62269_i, EC 2.7.8.-
   UDP-N-acetylmuramoyl-L-alanyl-D-glutamyl-6-carboxy-L-lysyl-D-alanyl-D-alanine + trans,octacis-decaprenyl phosphate ⇌ N-acetylmuramoyl-pentapeptide-diphospho-decaprenol + UMP(2-)  (intracellular)
   Genes: MetaCyc_GJB8_4265_MONOMER

298. MNXR62270_i, EC 2.4.1.227
   H(+) + N-acetylglucosamine--N-acetylmuramyl-(pentapeptide) pyrophosphoryl-decaprenol + UDP ⇌ N-acetylmuramoyl-pentapeptide-diphospho-decaprenol + UDP-N-acetyl-alpha-D-glucosamine(2-)  (intracellular)
   Genes: MetaCyc_GJB8_4262_MONOMER

299. MNXR38095_i, EC 2.3.1.129
   UDP-N-acetyl-alpha-D-glucosamine(2-) + an (3R)-3-hydroxymyristoyl-[acp] ⇌ UDP-3-O-[(3R)-3-hydroxytetradecanoyl]-N-acetyl-alpha-D-glucosamine + holo-[acyl-carrier protein]  (intracellular)
   Genes: MetaCyc_GJB8_3991_MONOMER or MetaCyc_GJB8_3993_MONOMER

300. acyl-ACP:sn-glycerol-3-phosphate 1-O-acyltransferase (MNXR61130_i), EC 2.3.1.15
   sn-glycerol 3-phosphate(2-) + acyl-[acyl-carrier protein] ⇌ 1-acyl-sn-glycerol 3-phosphate + holo-[acyl-carrier protein]  (intracellular)
   Genes: MetaCyc_GJB8_383_MONOMER or MetaCyc_GJB8_1520_MONOMER or MetaCyc_GJB8_4019_MONOMER

301. MNXR63931_i, EC 2.3.1.51
   a 1,2-diacylglycerol-3-phosphate + holo-[acyl-carrier protein] ⇌ 1-acyl-sn-glycerol 3-phosphate + a 2,3,4-saturated fatty acyl-[acp]  (intracellular)
   Genes: MetaCyc_GJB8_1448_MONOMER

302. acyl-ACP:1-acyl-sn-glycerol-3-phosphate 2-O-acyltransferase (MNXR61131_i), EC 2.3.1.51
   a 1,2-diacylglycerol-3-phosphate + holo-[acyl-carrier protein] ⇌ 1-acyl-sn-glycerol 3-phosphate + acyl-[acyl-carrier protein]  (intracellular)
   Genes: MetaCyc_GJB8_1448_MONOMER

303. RXN-13835
   acyl-[acyl-carrier protein] + a reduced flavodoxin + dioxygen ⇌ a 7-hydroxy-long-chain acyl-[acp]: + an oxidized flavodoxin + H2O  (intracellular)

304. RXN-13991
   a 7,8-dihydroxy-long-chain acyl-[acp]: + dioxygen + a reduced flavodoxin ⇌ 7-oxoheptanoyl-[acyl-carrier-protein]: + an n-alkanal + 2 H2O + an oxidized flavodoxin  (intracellular)

305. RXN-13834
   acyl-[acyl-carrier protein] + 2 a reduced flavodoxin + 3 dioxygen ⇌ a pimelyl-[acp] + an n-alkanal + 2 an oxidized flavodoxin + 3 H2O + H(+)  (intracellular)

306. MNXR37414_i, EC 2.3.1.47
   H(+) + a pimelyl-[acp] + L-alanine zwitterion ⇌ 8-amino-7-oxononanoic acid zwitterion + CO(2) + holo-[acyl-carrier protein]  (intracellular)
   Genes: MetaCyc_GJB8_4858_MONOMER

307. RXN3O-5304
   a stearoyl-[acp] + CoA ⇌ stearoyl-CoA(4-) + holo-[acyl-carrier protein]  (intracellular)
   Genes: MetaCyc_GJB8_846_MONOMER or MetaCyc_GJB8_2820_MONOMER or MetaCyc_GJB8_3208_MONOMER

308. MNXR37459_i, EC 2.4.1.-
   holo-[acyl-carrier protein] + (R)-3-hydroxydecanoyl-CoA ⇌ CoA + an (R)-3-hydroxydecanoyl-[acp]  (intracellular)

309. MNXR20342_i, EC 4.2.1.59
   H2O + a trans-Δ2-decenoyl-[acp] ⇌ an (R)-3-hydroxydecanoyl-[acp]  (intracellular)
   Genes: MetaCyc_GJB8_846_MONOMER or MetaCyc_GJB8_2820_MONOMER or MetaCyc_GJB8_3208_MONOMER

310. MNXR23871_i, EC 1.1.1.100
   H(+) + NADPH + a 3-oxo-decanoyl-[acp] ⇌ NADP(+) + an (R)-3-hydroxydecanoyl-[acp]  (intracellular)

311. RXN3O-5293
   a stearoyl-[acp] + NADP(+) ⇌ a trans-octadec-2-enoyl-[acp] + NADPH + H(+)  (intracellular)
   Genes: MetaCyc_GJB8_846_MONOMER or MetaCyc_GJB8_2820_MONOMER or MetaCyc_GJB8_3208_MONOMER

312. MNXR23933_i, EC 4.2.1.59
   a trans-octadec-2-enoyl-[acp] + H2O ⇌ a (R)-3-hydroxystearoyl-[acp]  (intracellular)

313. MNXR23932_i, EC 1.1.1.100
   H(+) + a 3-oxo-stearoyl-[acp] + NADPH ⇌ a (R)-3-hydroxystearoyl-[acp] + NADP(+)  (intracellular)
   Genes: MetaCyc_GJB8_316_MONOMER or MetaCyc_GJB8_621_MONOMER or MetaCyc_GJB8_846_MONOMER or MetaCyc_GJB8_1460_MONOMER or MetaCyc_GJB8_1522_MONOMER or MetaCyc_GJB8_2820_MONOMER or MetaCyc_GJB8_3208_MONOMER

314. MNXR23864_i, EC 1.1.1.100
   H(+) + NADPH + a 3-oxo-hexanoyl-[acp] ⇌ an (R)-3-hydroxyhexanoyl-[acp] + NADP(+)  (intracellular)
   Genes: MetaCyc_GJB8_316_MONOMER or MetaCyc_GJB8_621_MONOMER or MetaCyc_GJB8_846_MONOMER or MetaCyc_GJB8_1460_MONOMER or MetaCyc_GJB8_1522_MONOMER or MetaCyc_GJB8_2820_MONOMER or MetaCyc_GJB8_3208_MONOMER

315. MNXR23865_i, EC 4.2.1.59
   H2O + a trans hex-2-enoyl-[acp] ⇌ an (R)-3-hydroxyhexanoyl-[acp]  (intracellular)

316. MNXR23880_i, EC 1.3.1.39
   H(+) + NADPH + a trans tetradec-2-enoyl-[acp] ⇌ NADP(+) + a myristoyl-[acp]  (intracellular)
   Genes: MetaCyc_GJB8_846_MONOMER or MetaCyc_GJB8_2820_MONOMER or MetaCyc_GJB8_3208_MONOMER

317. MNXR37201_i, EC 2.3.1.-
   holo-[acyl-carrier protein] + Kdo2-lipid A(6-) ⇌ (KDO)2-(lauroyl)-lipid IVA + a myristoyl-[acp]  (intracellular)

318. MNXR23953_i, EC 1.3.1.9
   H(+) + NADH(2-) + a trans tetradec-2-enoyl-[acp] ⇌ a myristoyl-[acp] + NAD(+)  (intracellular)

319. MNXR63797_i, EC 2.3.1.41
   H(+) + a myristoyl-[acp] + malonyl-CoA ⇌ CoA + CO(2) + a 3-oxo-palmitoyl-[acp]  (intracellular)
   Genes: MetaCyc_GJB8_315_MONOMER or MetaCyc_GJB8_318_MONOMER or MetaCyc_GJB8_846_MONOMER or MetaCyc_GJB8_1524_MONOMER or MetaCyc_GJB8_2820_MONOMER or MetaCyc_GJB8_3208_MONOMER or MetaCyc_GJB8_3435_MONOMER or MetaCyc_GJB8_3624_MONOMER or MetaCyc_GJB8_3760_MONOMER

320. MNXR23882_i, EC 1.1.1.100
   H(+) + NADPH + a 3-oxo-palmitoyl-[acp] ⇌ an (R)-3-hydroxypalmitoyl-[acp] + NADP(+)  (intracellular)

321. MNXR20008_i, EC 4.2.1.59
   H2O + a trans hexadecenoyl-[acp] ⇌ an (R)-3-hydroxypalmitoyl-[acp]  (intracellular)

322. MNXR23883_i, EC 1.3.1.39
   H(+) + NADPH + a trans hexadecenoyl-[acp] ⇌ a palmitoyl-[acp] + NADP(+)  (intracellular)
   Genes: MetaCyc_GJB8_846_MONOMER or MetaCyc_GJB8_2820_MONOMER or MetaCyc_GJB8_3208_MONOMER

323. MNXR38007_i, EC 2.3.1.51
   1-palmitoyl-sn-glycerol 3-phosphate + a palmitoyl-[acp] ⇌ dipalmitoyl phosphatidate + holo-[acyl-carrier protein]  (intracellular)
   Genes: MetaCyc_GJB8_1448_MONOMER

324. MNXR37457_i, EC 2.4.1.-
   CoA + a (3R)-3-hydroxyacyl-[acyl-carrier protein] ⇌ a (3R)-3-hydroxyacyl-CoA + holo-[acyl-carrier protein]  (intracellular)
   Genes: MetaCyc_GJB8_4100_MONOMER

325. MNXR22956_i, EC 4.2.1.17
   a cis-2-enoyl-CoA + H2O ⇌ a (3R)-3-hydroxyacyl-CoA  (intracellular)
   Genes: MetaCyc_GJB8_2657_MONOMER or MetaCyc_GJB8_2737_MONOMER or MetaCyc_GJB8_3361_MONOMER or MetaCyc_GJB8_1449_MONOMER or MetaCyc_GJB8_2071_MONOMER or MetaCyc_GJB8_2430_MONOMER or MetaCyc_GJB8_2643_MONOMER or MetaCyc_GJB8_2644_MONOMER or MetaCyc_GJB8_3211_MONOMER or MetaCyc_GJB8_4094_MONOMER

326. MNXR22911_i, EC 4.2.1.119
   H2O + a trans-2-enoyl-CoA ⇌ a (3R)-3-hydroxyacyl-CoA  (intracellular)
   Genes: MetaCyc_GJB8_2657_MONOMER or MetaCyc_GJB8_2737_MONOMER or MetaCyc_GJB8_3361_MONOMER or MetaCyc_GJB8_3768_MONOMER

327. MNXR62130_i, EC 2.3.1.184
   H(+) + 5'-S-methyl-5'-thioadenosine + VAI-2 + holo-[acyl-carrier protein] ⇌ S-adenosyl-L-methionine + an octanoyl-[acp]  (intracellular)
   Genes: MetaCyc_GJB8_12_MONOMER

328. MNXR23869_i, EC 1.3.1.39
   H(+) + NADPH + a trans oct-2-enoyl-[acp] ⇌ NADP(+) + an octanoyl-[acp]  (intracellular)

329. MNXR23950_i, EC 1.3.1.9
   H(+) + NADH(2-) + a trans oct-2-enoyl-[acp] ⇌ an octanoyl-[acp] + NAD(+)  (intracellular)

330. MNXR37882_i, EC 2.3.1.41
   CO(2) + a 3-oxo-decanoyl-[acp] + holo-[acyl-carrier protein] ⇌ an octanoyl-[acp] + a malonyl-[acp]  (intracellular)
   Genes: MetaCyc_GJB8_315_MONOMER or MetaCyc_GJB8_318_MONOMER or MetaCyc_GJB8_1524_MONOMER or MetaCyc_GJB8_3435_MONOMER or MetaCyc_GJB8_3624_MONOMER or MetaCyc_GJB8_3760_MONOMER

331. MNXR63794_i, EC 2.3.1.41
   H(+) + an octanoyl-[acp] + malonyl-CoA ⇌ CoA + CO(2) + a 3-oxo-decanoyl-[acp]  (intracellular)
   Genes: MetaCyc_GJB8_315_MONOMER or MetaCyc_GJB8_318_MONOMER or MetaCyc_GJB8_846_MONOMER or MetaCyc_GJB8_1524_MONOMER or MetaCyc_GJB8_2820_MONOMER or MetaCyc_GJB8_3208_MONOMER or MetaCyc_GJB8_3435_MONOMER or MetaCyc_GJB8_3624_MONOMER or MetaCyc_GJB8_3760_MONOMER

332. MNXR37790_i
   a 3-oxo-petroslinoyl-[acp] + CO(2) + holo-[acyl-carrier protein] ⇌ a Δ4-hexadecenoyl-[acp] + a malonyl-[acp]  (intracellular)

333. MNXR36778_i, EC 2.3.1.179
   a 3-oxo-cis-vaccenoyl-[acp] + CO(2) + holo-[acyl-carrier protein] ⇌ a palmitoleoyl-[acp] + a malonyl-[acp]  (intracellular)

334. MNXR37888_i, EC 3.1.2.14
   H2O + a palmitoleoyl-[acp] ⇌ H(+) + holo-[acyl-carrier protein] + palmitoleate  (intracellular)

335. MNXR62127_i, EC 2.3.1.184
   H(+) + 5'-S-methyl-5'-thioadenosine + N-(3-oxohexanoyl)homoserine lactone + holo-[acyl-carrier protein] ⇌ S-adenosyl-L-methionine + a 3-oxo-hexanoyl-[acp]  (intracellular)
   Genes: MetaCyc_GJB8_12_MONOMER

336. MNXR63792_i, EC 2.3.1.41
   H(+) + a butyryl-[acp] + malonyl-CoA ⇌ CoA + CO(2) + a 3-oxo-hexanoyl-[acp]  (intracellular)
   Genes: MetaCyc_GJB8_315_MONOMER or MetaCyc_GJB8_318_MONOMER or MetaCyc_GJB8_846_MONOMER or MetaCyc_GJB8_1524_MONOMER or MetaCyc_GJB8_2820_MONOMER or MetaCyc_GJB8_3208_MONOMER or MetaCyc_GJB8_3435_MONOMER or MetaCyc_GJB8_3624_MONOMER or MetaCyc_GJB8_3760_MONOMER

337. MNXR37880_i, EC 2.3.1.41
   CO(2) + a 3-oxo-hexanoyl-[acp] + holo-[acyl-carrier protein] ⇌ a butyryl-[acp] + a malonyl-[acp]  (intracellular)
   Genes: MetaCyc_GJB8_315_MONOMER or MetaCyc_GJB8_318_MONOMER or MetaCyc_GJB8_1524_MONOMER or MetaCyc_GJB8_3435_MONOMER or MetaCyc_GJB8_3624_MONOMER or MetaCyc_GJB8_3760_MONOMER

338. MNXR23862_i, EC 1.3.1.39
   H(+) + NADPH + a crotonyl-[acp] ⇌ NADP(+) + a butyryl-[acp]  (intracellular)
   Genes: MetaCyc_GJB8_846_MONOMER or MetaCyc_GJB8_2820_MONOMER or MetaCyc_GJB8_3208_MONOMER

339. MNXR62129_i, EC 2.3.1.184
   H(+) + 5'-S-methyl-5'-thioadenosine + N-butyryl-L-homoserine lactone + holo-[acyl-carrier protein] ⇌ S-adenosyl-L-methionine + a butyryl-[acp]  (intracellular)

340. MNXR23948_i, EC 1.3.1.9
   H(+) + NADH(2-) + a crotonyl-[acp] ⇌ a butyryl-[acp] + NAD(+)  (intracellular)

341. MNXR6821_i, EC 1.1.1.11
   H(+) + NADH(2-) + D-xylulose ⇌ D-arabinitol + NAD(+)  (intracellular)
   Genes: MetaCyc_GJB8_1885_MONOMER

342. MNXR23954_i, EC 1.3.1.9
   H(+) + NADH(2-) + a trans hexadecenoyl-[acp] ⇌ a palmitoyl-[acp] + NAD(+)  (intracellular)

343. MNXR37887_i, EC 3.1.2.14
   H2O + a palmitoyl-[acp] ⇌ H(+) + palmitate + holo-[acyl-carrier protein]  (intracellular)

344. MNXR62128_i, EC 2.3.1.184
   H(+) + 5'-S-methyl-5'-thioadenosine + N-(3-oxododecanoyl)homoserine lactone + holo-[acyl-carrier protein] ⇌ S-adenosyl-L-methionine + a 3-oxo-dodecanoyl-[acp]  (intracellular)
   Genes: MetaCyc_GJB8_12_MONOMER

345. MNXR23874_i, EC 1.1.1.100
   H(+) + NADPH + a 3-oxo-dodecanoyl-[acp] ⇌ a (R)-3-hydroxydodecanoyl-[acp] + NADP(+)  (intracellular)

346. MNXR23875_i, EC 4.2.1.59
   H2O + a trans dodec-2-enoyl-[acp] ⇌ a (R)-3-hydroxydodecanoyl-[acp]  (intracellular)

347. MNXR62742_i, EC 1.1.1.100
   H(+) + NADPH + a 3-oxo-docosapentaenoyl [acp] ⇌ NADP(+) + 3R-hydroxy-docosapentaenoyl [acp]  (intracellular)
   Genes: MetaCyc_GJB8_316_MONOMER or MetaCyc_GJB8_621_MONOMER or MetaCyc_GJB8_846_MONOMER or MetaCyc_GJB8_1460_MONOMER or MetaCyc_GJB8_1522_MONOMER or MetaCyc_GJB8_2820_MONOMER or MetaCyc_GJB8_3208_MONOMER

348. MNXR20331_i, EC 1.3.1.10
   H(+) + a trans-2-enoyl-[acyl-carrier protein] + NADPH ⇌ NADP(+) + a 2,3,4-saturated fatty acyl-[acp]  (intracellular)
   Genes: MetaCyc_GJB8_846_MONOMER or MetaCyc_GJB8_2820_MONOMER or MetaCyc_GJB8_3208_MONOMER

349. MNXR20330_i, EC 1.3.1.9
   H(+) + NADH(2-) + a trans-2-enoyl-[acyl-carrier protein] ⇌ a 2,3,4-saturated fatty acyl-[acp] + NAD(+)  (intracellular)

350. MNXR36837_i, EC 2.3.1.41
   CO(2) + a 3-oxoacyl-[acp] + holo-[acyl-carrier protein] ⇌ a 2,3,4-saturated fatty acyl-[acp] + a malonyl-[acp]  (intracellular)
   Genes: MetaCyc_GJB8_315_MONOMER or MetaCyc_GJB8_318_MONOMER or MetaCyc_GJB8_846_MONOMER or MetaCyc_GJB8_1524_MONOMER or MetaCyc_GJB8_2820_MONOMER or MetaCyc_GJB8_3208_MONOMER or MetaCyc_GJB8_3435_MONOMER or MetaCyc_GJB8_3624_MONOMER or MetaCyc_GJB8_3760_MONOMER

351. MNXR37884_i, EC 2.3.1.41
   CO(2) + a 3-oxo-myristoyl-[acp] + holo-[acyl-carrier protein] ⇌ a dodecanoyl-[acp] + a malonyl-[acp]  (intracellular)
   Genes: MetaCyc_GJB8_315_MONOMER or MetaCyc_GJB8_318_MONOMER or MetaCyc_GJB8_846_MONOMER or MetaCyc_GJB8_1524_MONOMER or MetaCyc_GJB8_2820_MONOMER or MetaCyc_GJB8_3208_MONOMER or MetaCyc_GJB8_3435_MONOMER or MetaCyc_GJB8_3624_MONOMER or MetaCyc_GJB8_3760_MONOMER

352. MNXR37881_i, EC 2.3.1.41
   CO(2) + a 3-oxo-octanoyl-[acp] + holo-[acyl-carrier protein] ⇌ a malonyl-[acp] + a hexanoyl-[acp]  (intracellular)
   Genes: MetaCyc_GJB8_315_MONOMER or MetaCyc_GJB8_318_MONOMER or MetaCyc_GJB8_1524_MONOMER or MetaCyc_GJB8_3435_MONOMER or MetaCyc_GJB8_3624_MONOMER or MetaCyc_GJB8_3760_MONOMER

353. MNXR24531_i, EC 2.3.1.41
   CoA + CO(2) + a 3-oxo-behenoyl-[acp] ⇌ icosanoyl-CoA(4-) + a malonyl-[acp]  (intracellular)
   Genes: MetaCyc_GJB8_315_MONOMER or MetaCyc_GJB8_318_MONOMER or MetaCyc_GJB8_1524_MONOMER or MetaCyc_GJB8_3435_MONOMER or MetaCyc_GJB8_3624_MONOMER or MetaCyc_GJB8_3760_MONOMER

354. MNXR37883_i, EC 2.3.1.41
   CO(2) + a 3-oxo-dodecanoyl-[acp] + holo-[acyl-carrier protein] ⇌ a decanoyl-[acp] + a malonyl-[acp]  (intracellular)
   Genes: MetaCyc_GJB8_315_MONOMER or MetaCyc_GJB8_318_MONOMER or MetaCyc_GJB8_1524_MONOMER or MetaCyc_GJB8_3435_MONOMER or MetaCyc_GJB8_3624_MONOMER or MetaCyc_GJB8_3760_MONOMER

355. MNXR23872_i, EC 1.3.1.39
   H(+) + NADPH + a trans-Δ2-decenoyl-[acp] ⇌ NADP(+) + a decanoyl-[acp]  (intracellular)

356. MNXR23951_i, EC 1.3.1.9
   H(+) + NADH(2-) + a trans-Δ2-decenoyl-[acp] ⇌ a decanoyl-[acp] + NAD(+)  (intracellular)

357. MNXR63795_i, EC 2.3.1.41
   H(+) + a decanoyl-[acp] + malonyl-CoA ⇌ CoA + CO(2) + a 3-oxo-dodecanoyl-[acp]  (intracellular)
   Genes: MetaCyc_GJB8_315_MONOMER or MetaCyc_GJB8_318_MONOMER or MetaCyc_GJB8_846_MONOMER or MetaCyc_GJB8_1524_MONOMER or MetaCyc_GJB8_2820_MONOMER or MetaCyc_GJB8_3208_MONOMER or MetaCyc_GJB8_3435_MONOMER or MetaCyc_GJB8_3624_MONOMER or MetaCyc_GJB8_3760_MONOMER

358. MNXR22886_i, EC 4.1.1.72
   H(+) + 3-methyl-2-oxobutanoate ⇌ CO(2) + isobutyraldehyde  (intracellular)
   Genes: MetaCyc_GJB8_2007_MONOMER

359. (S)-3-methyl-2-oxopentanoate:NAD+ 2-oxidoreductase (CoA-methylbutanoylating) (MNXR32040_i), EC 1.2.1.-, 1.2.1.25
   CoA + (S)-3-methyl-2-oxovalerate + NAD(+) ⇌ NADH(2-) + CO(2) + 2-methylbutanoyl-CoA  (intracellular)
   Genes: MetaCyc_GJB8_3651_MONOMER

360. MNXR37192_i, EC 2.3.1.168
   2-methylbutanoyl-CoA + an [apo BCAA dehydrogenase E2 protein] N6-dihydrolipoyl-L-lysine ⇌ [lipoamide acyltransferase] N6-S-[2-methylbutanoyl]dihydrolipoyl-L-lysine + CoA  (intracellular)
   Genes: MetaCyc_GJB8_3652_MONOMER

361. MNXR20554_i, EC 1.2.4.4
   (S)-3-methyl-2-oxovalerate + an [apo BCAA dehydrogenase E2 protein] N6-lipoyl-L-lysine ⇌ [lipoamide acyltransferase] N6-S-[2-methylbutanoyl]dihydrolipoyl-L-lysine + CO(2)  (intracellular)
   Genes: MetaCyc_GJB8_3650_MONOMER

362. MNXR63796_i, EC 2.3.1.41
   H(+) + a dodecanoyl-[acp] + malonyl-CoA ⇌ CoA + CO(2) + a 3-oxo-myristoyl-[acp]  (intracellular)
   Genes: MetaCyc_GJB8_315_MONOMER or MetaCyc_GJB8_318_MONOMER or MetaCyc_GJB8_846_MONOMER or MetaCyc_GJB8_1524_MONOMER or MetaCyc_GJB8_2820_MONOMER or MetaCyc_GJB8_3208_MONOMER or MetaCyc_GJB8_3435_MONOMER or MetaCyc_GJB8_3624_MONOMER or MetaCyc_GJB8_3760_MONOMER

363. MNXR23878_i, EC 1.1.1.100
   H(+) + NADPH + a 3-oxo-myristoyl-[acp] ⇌ NADP(+) + an (3R)-3-hydroxymyristoyl-[acp]  (intracellular)

364. MNXR23879_i, EC 4.2.1.59
   H2O + a trans tetradec-2-enoyl-[acp] ⇌ an (3R)-3-hydroxymyristoyl-[acp]  (intracellular)
   Genes: MetaCyc_GJB8_3992_MONOMER or MetaCyc_GJB8_846_MONOMER or MetaCyc_GJB8_2820_MONOMER or MetaCyc_GJB8_3208_MONOMER